ModelinRefCondition_cmp (SystemsBioinformatics/cbmpy): Starch and sucrose metabolism
Organism: an organism or community that the file does not name
3 reactions.
The model file names no subsystems; reactions are grouped by the subsystem or pathway that their identifiers have in BiGG, VMH, KEGG or MetaCyc, so a group may be only a fragment of its pathway.

1. glucosylglycerol-phosphate synthase (GGPS), EC 2.4.1.213
   Glycerol 3-phosphate + ADPglucose => ADP + H+ + 2-(beta-D-Glucosyl)-sn-glycerol 3-phosphate  (cytosol)

2. glucosylglycerol 3-phosphatase (GGPP), EC 3.1.3.69
   H2O + 2-(beta-D-Glucosyl)-sn-glycerol 3-phosphate => Phosphate + 2-(beta-D-Glucosyl)-sn-glycerol  (cytosol)

3. alpha-glucosidase (MALT), EC 3.2.1.20
   H2O + Maltose => 2 D-Glucose  (cytosol)